Path2Models BMID000000142143: Toluene degradation
Organism: Chlamydia trachomatis L2/25667R
1 reaction and 1 gene.
The model assigns no subsystems; reactions are grouped by the KEGG pathway of their KEGG reaction, so a group may be only a fragment of its pathway. Arrows are two-way because the pipeline did not curate directions.

1. Toluene,NADPH:oxogen oxidoreductase (3-hydroxylating), EC 1.14.13.-
   H2O + 3-phenylphenol + NADP(+) <-> H(+) + dioxygen + NADPH + toluene  (intracellular)
   Genes: L225667R_00627